One subsystem of Roseibacterium-elongatum (paromita98/RECONSTRUCTION-OF-GENOME-SCALE-METABOLIC-MODEL), a genome-scale metabolic model of Roseicyclus elongatus: 12 reactions and 5 genes.

- D-Glucose + ATP -> H+ + ADP + D-glucose-6-phosphate in the cytosol. ATP:D-glucose 6-phosphotransferase (EC 2.7.1.1, 2.7.1.2), no gene assigned.
- D-glucose-6-phosphate <-> D-fructose-6-phosphate in the cytosol. D-glucose-6-phosphate aldose-ketose-isomerase (EC 5.3.1.9), encoded by NZ_CP004372_1_2918355_2916823.
- L-Glutamine + D-fructose-6-phosphate <-> L-Glutamate + D-Glucosamine phosphate in the cytosol. L-glutamine:D-fructose-6-phosphate isomerase (deaminating) (EC 2.6.1.16, 5.3.1.19), encoded by NZ_CP004372_1_95107_96798.
- L-Glutamine + 6-O-phosphonato-beta-D-fructofuranose <-> L-Glutamate + D-Glucosamine phosphate in the cytosol. L-glutamine:D-fructose-6-phosphate isomerase (deaminating) (EC 2.6.1.16, 5.3.1.19), encoded by NZ_CP004372_1_95107_96798.
- Acetyl-CoA + D-Glucosamine phosphate -> H+ + CoA + N-Acetyl-D-glucosamine 6-phosphate in the cytosol. Acetyl-CoA:D-glucosamine-6-phosphate N-acetyltransferase (EC 2.3.1.4), encoded by NZ_CP004372_1_203352_201802 or NZ_CP004372_1_455638_457125.
- N-Acetyl-D-glucosamine 6-phosphate <-> N-Acetyl-D-glucosamine1-phosphate in the cytosol. N-Acetyl-D-glucosamine 1-phosphate 1,6-phosphomutase (EC 5.4.2.3, 2.7.5.2), no gene assigned.
- UTP + N-Acetyl-D-glucosamine1-phosphate <-> PPi + UDP-N-acetylglucosamine in the cytosol. UTP:N-acetyl-alpha-D-glucosamine-1-phosphate uridylyltransferase (EC 2.7.7.23), encoded by NZ_CP004372_1_93743_95068.
- beta-D-Glucose 6-phosphate <-> D-fructose-6-phosphate in the cytosol. beta-D-Glucose 6-phosphate ketol-isomerase (EC 5.3.1.9), encoded by NZ_CP004372_1_2918355_2916823.
- D-glucose-6-phosphate <-> beta-D-Glucose 6-phosphate in the cytosol. alpha-D-Glucose 6-phosphate ketol-isomerase (EC 5.3.1.9), encoded by NZ_CP004372_1_2918355_2916823.
- beta-D-Glucose + ATP -> H+ + ADP + beta-D-Glucose 6-phosphate in the cytosol. ATP:beta-D-glucose 6-phosphotransferase (EC 2.7.1.1, 2.7.1.2), no gene assigned.
- ATP + ALPHA-D-GLUCOSE -> H+ + ADP + 6-O-phosphonato-alpha-D-glucopyranose in the cytosol. ATP:alpha-D-glucose 6-phosphotransferase (EC 2.7.1.1, 2.7.1.2), no gene assigned.
- 6-O-phosphonato-alpha-D-glucopyranose <-> 6-O-phosphonato-beta-D-fructofuranose in the cytosol. alpha-D-Glucose 6-phosphate ketol-isomerase (EC 5.3.1.9), encoded by NZ_CP004372_1_2918355_2916823.

Genes: NZ_CP004372_1_93743_95068, NZ_CP004372_1_95107_96798, NZ_CP004372_1_2918355_2916823, NZ_CP004372_1_203352_201802, NZ_CP004372_1_455638_457125

Subsystem: UDP-N-acetyl-D-glucosamine biosynthesis II